Thiamine metabolism in uncultured Roseburia sp.
Subsystem of 512314.0 (lanl/friendlyNets), a genome-scale metabolic model of uncultured Roseburia sp.. It holds 9 reactions and 7 genes.
The model file names no subsystems; reactions are grouped by the subsystem or pathway that their identifiers have in BiGG, VMH, KEGG or MetaCyc, so a group may be only a fragment of its pathway.

1. ATP:4-amino-5-hydroxymethyl-2-methylpyrimidine 5-phosphotransferase (rxn02484_c0), EC 2.7.1.49
   Toxopyrimidine + ATP => 4-Amino-5-phosphomethyl-2-methylpyrimidine + ADP + H+  (cytosol)
   Genes: SCJ12543.1

2. ATP:4-amino-2-methyl-5-phosphomethylpyrimidine phosphotransferase (rxn03108_c0), EC 2.7.4.7
   ATP + H+ + 4-Amino-5-phosphomethyl-2-methylpyrimidine => ADP + 4-Amino-2-methyl-5-diphosphomethylpyrimidine  (cytosol)
   Genes: SCJ12543.1

3. 2-methyl-4-amino-5-hydroxymethylpyrimidine-diphosphate:4-methyl-5-(2-phosphoethyl)-thiazole 2-methyl-4-aminopyridine-5-methenyltransferase (rxn02305_c0), EC 2.5.1.3
   4-Methyl-5--2-phosphoethyl-thiazole + 4-Amino-2-methyl-5-diphosphomethylpyrimidine => Thiamine phosphate + PPi  (cytosol)
   Genes: SCJ12578.1

4. thiamine-phosphate diphosphorylase (rxn23042_c0), EC 2.5.1.3
   2 H+ + 4-Amino-2-methyl-5-diphosphomethylpyrimidine + 2-(2-Carboxy-4-methylthiazol-5-yl)ethyl phosphate => CO2 + PPi + Thiamine phosphate  (cytosol)
   Genes: SCJ12578.1

5. thiC (gene name) (rxn20643_c0), EC 4.1.99.17
   S-Adenosyl-L-methionine + AIR <=> CO + Formate + L-Methionine + H+ + 4-Amino-5-phosphomethyl-2-methylpyrimidine + 5'-Deoxyadenosine  (cytosol)
   Genes: SCJ25407.1

6. ATP:thiamine diphosphotransferase (rxn00440_c0), EC 2.7.6.2
   Thiamin + ATP => AMP + TPP + H+  (cytosol)
   Genes: SCI08754.1

7. 1-Deoxy-D-xylulose-5-phosphate pyruvate-lyase (carboxylating) (rxn03909_c0), EC 2.2.1.7
   Pyruvate + H+ + Glyceraldehyde3-phosphate => CO2 + 1-deoxy-D-xylulose5-phosphate  (cytosol)
   Genes: SCI16027.1

8. ATP:4-methyl-5-(2-hydroxyethyl)-thiazole 2-phosphotransferase (rxn03075_c0), EC 2.7.1.50
   4-Methyl-5--2-hydroxyethyl-thiazole + ATP => ADP + H+ + 4-Methyl-5--2-phosphoethyl-thiazole  (cytosol)
   Genes: SCJ12611.1

9. 2-(2-carboxy-4-methylthiazol-5-yl)ethyl phosphate isomerase (rxn16823_c0), EC 5.3.99.10
   (2R,5Z)-4-methyl-5-[2-(phosphonatooxy)ethylidene]-2,5-dihydro-1,3-thiazole-2-carboxylate => 2-(2-Carboxy-4-methylthiazol-5-yl)ethyl phosphate  (cytosol)
   Genes: SCJ25632.1

Genes: SCJ12578.1, SCJ12543.1, SCI08754.1, SCI16027.1, SCJ12611.1, SCJ25632.1, SCJ25407.1